A KEGG organism pathway
Organism: Clostridium argentinense (Prokaryotes > Bacteria > Clostridia > Clostridium)
Projected from a reference pathway through KEGG orthologs, so not all of it need apply to this organism.

[Reaction sequence 1]
1. D-Fructose 6-phosphate => D-Glucosamine 6-phosphate. L-Glutamine + D-Fructose 6-phosphate <=> L-Glutamate + D-Glucosamine 6-phosphate (R00768, EC 2.6.1.16). Catalysed by glutamine---fructose-6-phosphate transaminase (isomerizing): RSJ17_04070.
2. D-Glucosamine 6-phosphate => alpha-D-Glucosamine 1-phosphate. alpha-D-Glucosamine 1-phosphate <=> D-Glucosamine 6-phosphate (R02060, EC 5.4.2.10). Catalysed by phosphoglucosamine mutase: RSJ17_04040.
3. alpha-D-Glucosamine 1-phosphate => N-Acetyl-alpha-D-glucosamine 1-phosphate. Acetyl-CoA + alpha-D-Glucosamine 1-phosphate <=> CoA + N-Acetyl-alpha-D-glucosamine 1-phosphate (R05332, EC 2.3.1.157). Catalysed by bifunctional UDP-N-acetylglucosamine pyrophosphorylase / glucosamine-1-phosphate N-acetyltransferase: RSJ17_03120; glucosamine-1-phosphate N-acetyltransferase: RSJ17_09910.
4. N-Acetyl-alpha-D-glucosamine 1-phosphate => UDP-N-acetyl-alpha-D-glucosamine. UTP + N-Acetyl-alpha-D-glucosamine 1-phosphate <=> Diphosphate + UDP-N-acetyl-alpha-D-glucosamine (R00416, EC 2.7.7.23). Catalysed by bifunctional UDP-N-acetylglucosamine pyrophosphorylase / glucosamine-1-phosphate N-acetyltransferase: RSJ17_03120.
5. UDP-N-acetyl-alpha-D-glucosamine => UDP-N-acetyl-3-(1-carboxyvinyl)-D-glucosamine. Phosphoenolpyruvate + UDP-N-acetyl-alpha-D-glucosamine <=> UDP-N-acetyl-3-(1-carboxyvinyl)-D-glucosamine + Orthophosphate (R00660, EC 2.5.1.7). Catalysed by UDP-N-acetylglucosamine 1-carboxyvinyltransferase: RSJ17_01925, RSJ17_18075, RSJ17_21000.
6. UDP-N-acetyl-3-(1-carboxyvinyl)-D-glucosamine => UDP-N-acetylmuramate. UDP-N-acetylmuramate + NAD+ <=> UDP-N-acetyl-3-(1-carboxyvinyl)-D-glucosamine + NADH + H+ (R03191, EC 1.3.1.98). Catalysed by UDP-N-acetylmuramate dehydrogenase: RSJ17_05655. Alternatively: UDP-N-acetylmuramate + NADP+ <=> UDP-N-acetyl-3-(1-carboxyvinyl)-D-glucosamine + NADPH + H+ (R03192, EC 1.3.1.98). Catalysed by UDP-N-acetylmuramate dehydrogenase: RSJ17_05655.

[Reaction sequence 2 (genes listed for only part of it)]
1. alpha-D-Glucose => alpha-D-Glucose 6-phosphate. Reaction R01786 or R02189. No gene is listed for this step.
2. alpha-D-Glucose 6-phosphate => D-Glucose 1-phosphate. D-Glucose 1-phosphate <=> alpha-D-Glucose 6-phosphate (R00959, EC 5.4.2.2). Catalysed by phosphoglucomutase: RSJ17_05320, RSJ17_21445.
3. D-Glucose 1-phosphate => UDP-glucose. UTP + D-Glucose 1-phosphate <=> Diphosphate + UDP-glucose (R00289, EC 2.7.7.9). Catalysed by UTP--glucose-1-phosphate uridylyltransferase: RSJ17_04695, RSJ17_05490.

[Reaction sequence 3 (genes listed for only part of it)]
1. D-Fructose 6-phosphate <=> D-Mannose 6-phosphate. D-Mannose 6-phosphate <=> D-Fructose 6-phosphate (R00772, EC 5.3.1.8). Catalysed by mannose-6-phosphate isomerase: RSJ17_05485.
2. D-Mannose 6-phosphate => D-Mannose 1-phosphate. Reaction R01818. No gene is listed for this step.
3. D-Mannose 1-phosphate => GDP-mannose. GTP + D-Mannose 1-phosphate <=> Diphosphate + GDP-mannose (R00885, EC 2.7.7.13). Catalysed by mannose-1-phosphate guanylyltransferase: RSJ17_21375.

[Further reactions]
* UDP-N-acetyl-alpha-D-glucosamine => UDP-2-acetamido-2,6-dideoxy-beta-L-arabino-hexos-4-ulose. UDP-N-acetyl-alpha-D-glucosamine <=> UDP-2-acetamido-2,6-dideoxy-beta-L-arabino-hexos-4-ulose + H2O (R09697, EC 4.2.1.115). Catalysed by UDP-N-acetylglucosamine 4,6-dehydratase: RSJ17_12865.
* 2,4-Bis(acetamido)-2,4,6-trideoxy-beta-L-altropyranose => Pseudaminic acid. 2,4-Bis(acetamido)-2,4,6-trideoxy-beta-L-altropyranose + Phosphoenolpyruvate + H2O <=> Pseudaminic acid + Orthophosphate (R09841, EC 2.5.1.97). Catalysed by pseudaminic acid synthase: RSJ17_12835.
* UDP-N-acetyl-alpha-D-glucosamine => UDP-N-acetyl-2-amino-2-deoxy-D-glucuronate. UDP-N-acetyl-alpha-D-glucosamine + 2 NAD+ + H2O <=> UDP-N-acetyl-2-amino-2-deoxy-D-glucuronate + 2 NADH + 2 H+ (R00421, EC 1.1.1.136). Catalysed by UDP-N-acetyl-D-glucosamine dehydrogenase: RSJ17_08105.
* UDP-N-acetyl-2-amino-2-deoxy-D-glucuronate => UDP-2-acetamido-2-deoxy-alpha-D-ribo-hex-3-uluronate. UDP-N-acetyl-2-amino-2-deoxy-D-glucuronate + NAD+ <=> UDP-2-acetamido-2-deoxy-alpha-D-ribo-hex-3-uluronate + NADH + H+ (R10140, EC 1.1.1.335). Catalysed by UDP-N-acetyl-2-amino-2-deoxyglucuronate dehydrogenase: RSJ17_08110.
* UDP-N-acetyl-alpha-D-glucosamine <=> UDP-N-acetyl-D-mannosamine (R00420, EC 5.1.3.14). Catalysed by UDP-N-acetylglucosamine 2-epimerase (non-hydrolysing): RSJ17_21060.
* alpha-D-Glucose 6-phosphate <=> D-Fructose 6-phosphate (R13199, EC 5.3.1.9). Catalysed by glucose-6-phosphate isomerase: RSJ17_19725.

The pathway described above: Biosynthesis of nucleotide sugars - Clostridium argentinense
KEGG pathway carg01250
Class: Pathway map

[Modules complete in this genome]
* UDP-GlcNAc biosynthesis, prokaryotes, Fru-6P => UDP-GlcNAc (M00909)
* UDP-MurNAc biosynthesis, Fru-6P => UDP-MurNAc (M00995)
